D-Arginine and D-ornithine metabolism in Cutibacterium acnes 266
Subsystem of 909952.3 (emmamglass/PATHGENN), a genome-scale metabolic model of Cutibacterium acnes 266. It holds 4 reactions and 4 genes.
The model file names no subsystems; reactions are grouped by the subsystem or pathway that their identifiers have in BiGG, VMH, KEGG or MetaCyc, so a group may be only a fragment of its pathway.
Identifiers like pac:PPA2282 are KEGG genes, often of other species, which seem to stand in for this genome's matching genes.

1. Ornithine Racemase (rxn00472_c), EC 5.1.1.10, 5.1.1.12, 5.1.1.9
   Ornithine <-> D-Ornithine  (cytosol)
   Genes: pac:PPA2282

2. D-Ornithine 4,5-aminomutase (rxn01780_c), EC 5.4.3.5
   D-Ornithine <-> 2,4-Diaminopentanoate  (cytosol)
   Genes: pac:PPA2279 or paw:PAZ_c23780

3. D-Threo-2,4-Diaminopentanoate:Nadp+ Oxidoreductase(Deaminating) (rxn02931_c), EC 1.4.1.12
   H2O + NADP + 2,4-Diaminopentanoate <-> 2-Amino-4-oxopentanoate + NADPH + NH3 + H+  (cytosol)
   Genes: pak:HMPREF0675_5353

4. D-threo-2,4-diaminopentanoate:NAD+ oxidoreductase (deaminating) (rxn02930_c), EC 1.4.1.12
   H2O + NAD + 2,4-Diaminopentanoate <-> NADH + NH3 + H+ + 2-Amino-4-oxopentanoate  (cytosol)
   Genes: pak:HMPREF0675_5353